ASN transport in Acinetobacter baumannii strain 470.2912
Subsystem of iCN718 strain model 470.2912, a genome-scale metabolic model of Acinetobacter baumannii strain 470.2912. It holds 3 reactions.

1. L asparagine reversible transport via proton symport (ASNt2r)
   L-Asparagine [extracellular space] + H+ [extracellular space] -> L-Asparagine [cytosol] + H+ [cytosol]

2. L-asparagine transport via ABC system (ASNabc)
   L-Asparagine [extracellular space] + ATP C10H12N5O13P3 [cytosol] + H2O [cytosol] -> ADP C10H12N5O10P2 [cytosol] + L-Asparagine [cytosol] + H+ [cytosol] + Phosphate [cytosol]

3. L-asparagine transport in via sodium symport (ASNt4)
   L-Asparagine [extracellular space] + Sodium [extracellular space] -> L-Asparagine [cytosol] + Sodium [cytosol]